Anaplerotic Reactions in an organism or community that the file does not name
Subsystem of AA2 (Toepfer-Lab/C7-maize-syncom), a genome-scale metabolic model of an organism or community that the file does not name. It holds 7 reactions and 10 genes.
The model file names no subsystems; reactions are grouped by the subsystem or pathway that their identifiers have in BiGG, VMH, KEGG or MetaCyc, so a group may be only a fragment of its pathway.

1. Isocitrate lyase, EC 4.1.3.1
   Isocitrate => Glyoxylate + Succinate  (cytosol)
   Genes: WP_079213705.1

2. Malate synthase, EC 2.3.3.9
   Acetyl-CoA + Glyoxylate + H2O => Coenzyme A + H+ + L-Malate  (cytosol)
   Genes: WP_079212246.1

3. Malic enzyme (NAD), EC 1.1.1.38, 1.1.1.39
   L-Malate + Nicotinamide adenine dinucleotide => CO2 + Nicotinamide adenine dinucleotide - reduced + Pyruvate  (cytosol)
   Genes: WP_079211848.1

4. Malic enzyme (NADP), EC 1.1.1.40
   L-Malate + Nicotinamide adenine dinucleotide phosphate => CO2 + Nicotinamide adenine dinucleotide phosphate - reduced + Pyruvate  (cytosol)
   Genes: WP_079211410.1 or WP_079211848.1

5. Inorganic diphosphatase, EC 3.6.1.1
   H2O + Diphosphate => H+ + 2 Phosphate  (cytosol)
   Genes: WP_007872105.1 or WP_007874687.1 or WP_007876549.1 or WP_079211243.1 or WP_079213761.1

6. Inorganic triphosphatase, EC 3.6.1.25
   H2O + Inorganic triphosphate => H+ + Phosphate + Diphosphate  (cytosol)
   Genes: WP_007874687.1 or WP_079213761.1

7. Phosphoenolpyruvate carboxykinase, EC 4.1.1.49
   ATP + Oxaloacetate => ADP + CO2 + Phosphoenolpyruvate  (cytosol)
   Genes: WP_079212476.1

Genes: WP_079213705.1, WP_079212246.1, WP_079211848.1, WP_079211410.1, WP_007872105.1, WP_007874687.1, WP_007876549.1, WP_079211243.1, WP_079213761.1, WP_079212476.1